One subsystem of 699186.6 (emmamglass/PATHGENN), a genome-scale metabolic model of Enterococcus faecalis R712: 34 reactions.
The model file names no subsystems; reactions are grouped by the subsystem or pathway that their identifiers have in BiGG, VMH, KEGG or MetaCyc, so a group may be only a fragment of its pathway.

1. Vitamin B6 Transport (Plasma Membrane)
   Pyridoxol [extracellular] -> Pyridoxol [cytosol]

2. Nicotinamide Transport
   Nicotinamide [extracellular] -> Nicotinamide [cytosol]

3. L-cysteine transport via diffusion (extracellular to periplasm)
   L-Cysteine [extracellular] -> L-Cysteine [cytosol]

4. L-histidine transport via diffusion (extracellular to periplasm)
   L-Histidine [extracellular] -> L-Histidine [cytosol]

5. L-tyrosine transport via diffusion (extracellular to periplasm)
   L-Tyrosine [extracellular] -> L-Tyrosine [cytosol]

6. cobalt (Co+2) transport via diffusion (extracellular to periplasm)
   Co2+ [extracellular] -> Co2+ [cytosol]

7. Riboflavin permease
   Riboflavin [extracellular] -> Riboflavin [cytosol]

8. L-lysine transport via diffusion (extracellular to periplasm)
   L-Lysine [extracellular] -> L-Lysine [cytosol]

9. manganese transport in via permease (no H+)
   Mn2+ [extracellular] -> Mn2+ [cytosol]

10. Potassium uptake, EC 1.A.1.-.-
   K+ [extracellular] -> K+ [cytosol]

11. L-Leucine Transport In Via Sodium Symport
   L-Leucine [extracellular] + Na+ [extracellular] -> Na+ [cytosol] + L-Leucine [cytosol]

12. chloride (Cl-1) transport via diffusion (extracellular to periplasm)
   Cl- [extracellular] -> Cl- [cytosol]

13. Trans-Rxnbwi-115362.Ce.Maizeexp.Val_Val
   L-Valine [extracellular] -> L-Valine [cytosol]

14. Folate Transport (Plasma Membrane)
   Folate [extracellular] -> Folate [cytosol]

15. L-isoleucine transport via diffusion (extracellular to periplasm)
   L-Isoleucine [extracellular] -> L-Isoleucine [cytosol]

16. Trans-Rxnavi-26433.Ce.Brachyexp.2-Deoxyribose_2-Deoxyribose
   Thyminose [extracellular] -> Thyminose [cytosol]

17. magnesium transport in/out via permease (no H+), EC 1.A.35.-.-
   Mg [extracellular] -> Mg [cytosol]

18. phosphate transport via diffusion (extracellular to periplasm)
   Phosphate [extracellular] -> Phosphate [cytosol]

19. -
   L-Glutamate [extracellular] + L-Proline [extracellular] -> L-Glutamate [cytosol] + L-Proline [cytosol]

20. L-methionine transport via diffusion (extracellular to periplasm)
   L-Methionine [extracellular] -> L-Methionine [cytosol]

21. Hypoxanthine transport (periplasm)
   HYXN [extracellular] -> HYXN [cytosol]

22. cytosine transport via diffusion (extracellular to periplasm)
   Cytosine [extracellular] -> Cytosine [cytosol]

23. TRANS-RXN0-240.cp
   BIOT [extracellular] -> BIOT [cytosol]

24. L-leucine transport via diffusion (extracellular to periplasm)
   L-Leucine [extracellular] -> L-Leucine [cytosol]

25. tryptophan uptake
   L-Tryptophan [extracellular] -> L-Tryptophan [cytosol]

26. calcium (Ca+2) transport via diffusion (extracellular to periplasm)
   Ca2+ [extracellular] -> Ca2+ [cytosol]

27. L-arginine transport via diffusion (extracellular to periplasm)
   L-Arginine [extracellular] -> L-Arginine [cytosol]

28. glucose transport via diffusion (extracellular to periplasm)
   D-Glucose [extracellular] -> D-Glucose [cytosol]

29. L-threonine transport via diffusion (extracellular to periplasm)
   L-Threonine [extracellular] -> L-Threonine [cytosol]

30. L-phenylalanine transport via diffusion (extracellular to periplasm)
   L-Phenylalanine [extracellular] -> L-Phenylalanine [cytosol]

31. L-glutamine transport via diffusion (extracellular to periplasm)
   L-Glutamine [extracellular] -> L-Glutamine [cytosol]

32. Trans-Rxnbwi-115362.Ce.Maizeexp.Gly_Gly
   Glycine [extracellular] -> Glycine [cytosol]

33. Trans-Rxnbwi-115362.Ce.Maizeexp.Asn_Asn
   L-Asparagine [extracellular] -> L-Asparagine [cytosol]

34. L-serine transport via diffusion (extracellular to periplasm)
   L-Serine [extracellular] -> L-Serine [cytosol]

Subsystem: Transport